One subsystem of AGORA2 Providencia alcalifaciens RIMD 1656011, a genome-scale metabolic model of Providencia alcalifaciens RIMD 1656011, version 2.01: 18 reactions and 7 genes.
Reactions are grouped by the subsystem they have in other AGORA2 strains.

reaction | equation | compartment | EC | gene rule | PMID
8-amino-7-oxononanoate synthase | L-alanine + proton + Pimeloyl-CoA ⇌ 8-Amino-7-oxononanoate + Carbon dioxide + Coenzyme A | cytoplasm | 2.3.1.47 | HMPREF1565_RS04505 | -
adenosylmethionine-8-amino-7-oxononanoate transaminase | 8-Amino-7-oxononanoate + S-Adenosyl-L-methionine ⇌ S-Adenosyl-4-methylthio-2-oxobutanoate + 7,8-Diaminononanoate | cytoplasm | 2.6.1.62 | HMPREF1565_RS04495 | -
dethiobiotin synthase | ATP + Carbon dioxide + 7,8-Diaminononanoate → ADP + Dethiobiotin + 3 proton + hydrogenphosphate | cytoplasm | 6.3.3.3 | HMPREF1565_RS14385 or HMPREF1565_RS04515 | -
Biotin synthase | S-Adenosyl-L-methionine + Dethiobiotin + Sulfur → Biotin + 5-Deoxyadenosine + proton + L-methionine | cytoplasm | 2.8.1.6 | - | -
8-amino-7-oxononanoate synthase (pimeloyl-ACP) | L-alanine + proton + Pimeloyl-ACP ⇌ 8-Amino-7-oxononanoate + acyl carrier protein + Carbon dioxide | cytoplasm | 2.3.1.47 | - | -
biotin-[acetyl-CoA-carboxylase] ligase, irreversible | Biotinyl-5-AMP + Diphosphate → ATP + Biotin + proton | cytoplasm | 6.2.1.11, 6.3.4.9, 6.3.4.10, 6.3.4.11, 6.3.4.15 | HMPREF1565_RS03350 | -
Holocarboxylase Synthestase (Biotin Protein Ligase) | Apocarboxylase (Lys residue) + Biotinyl-5-AMP → AMP + Holocarboxylase (biotin covalent bound to Lys residue of apoC) + proton | cytoplasm | - | HMPREF1565_RS03350 | -
biotin-carboxyl-carrier-protein:carbon-dioxide ligase (ADP-forming) | Holocarboxylase (biotin covalent bound to Lys residue of apoC) + ATP + Bicarbonate → ADP + Carboxybiotin-carboxyl-carrier protein + proton + hydrogenphosphate | cytoplasm | - | HMPREF1565_RS16720 and HMPREF1565_RS16725 and HMPREF1565_RS03350 | -
Malonyl-CoA methyltransferase BioC | S-Adenosyl-L-methionine + Malonyl-CoA → S-Adenosyl-L-homocysteine + Malonyl-CoA methyl ester | cytoplasm | 2.1.1.197 | - | -
Malonyl-CoA condensation catalyzed by FabH | proton + Malonyl-[acyl-carrier protein] + Malonyl-CoA methyl ester → 3-ketoglutaryl-ACP methyl ester + Carbon dioxide + Coenzyme A | cytoplasm | - | - | -
3-ketoacyl-ACP-reductase (FabG) | 3-ketoglutaryl-ACP methyl ester + proton + Nicotinamide adenine dinucleotide phosphate - reduced → 3-hydroxyglutaryl-ACP methyl ester + Nicotinamide adenine dinucleotide phosphate | cytoplasm | - | - | -
3-hydroxyacyl-ACP-dehydratase (FabZ) | 3-hydroxyglutaryl-ACP methyl ester → Enoylglutaryl-ACP methyl ester + Water | cytoplasm | - | - | -
Enoyl-ACP-reductase (FabI) | Enoylglutaryl-ACP methyl ester + proton + Nicotinamide adenine dinucleotide phosphate - reduced → Glutaryl-ACP methyl ester + Nicotinamide adenine dinucleotide phosphate | cytoplasm | - | - | -
Glutaryl-ACP condensation catalyzed by FabB or FabF | Glutaryl-ACP methyl ester + proton + Malonyl-[acyl-carrier protein] → 3-ketopimeloyl-ACP methyl ester + acyl carrier protein + Carbon dioxide | cytoplasm | - | - | -
3-ketoacyl-ACP-reductase (FabG) | 3-ketopimeloyl-ACP methyl ester + proton + Nicotinamide adenine dinucleotide phosphate - reduced → 3-hydroxypimeloyl-ACP methyl ester + Nicotinamide adenine dinucleotide phosphate | cytoplasm | - | - | -
3-hydroxyacyl-ACP-dehydratase (FabZ) | 3-hydroxypimeloyl-ACP methyl ester → Enoylpimeloyl-ACP methyl ester + Water | cytoplasm | - | - | -
Enoyl-ACP-reductase (FabI) | Enoylpimeloyl-ACP methyl ester + proton + Nicotinamide adenine dinucleotide phosphate - reduced → Nicotinamide adenine dinucleotide phosphate + Pimeloyl-ACP methyl ester | cytoplasm | - | - | -
Cleavage of ester from pimeloyl-ACP methyl ester (BioH) | Water + Pimeloyl-ACP methyl ester → proton + methanol + Pimeloyl-ACP | cytoplasm | 3.1.1.85 | - | -

Genes: HMPREF1565_RS04495, HMPREF1565_RS04505, HMPREF1565_RS03350, HMPREF1565_RS16720, HMPREF1565_RS16725, HMPREF1565_RS14385, HMPREF1565_RS04515

Subsystem: Biotin metabolism